One subsystem of AGORA2 Aeromonas hydrophila 14, a genome-scale metabolic model of Aeromonas hydrophila 14, version 2.01: 3 reactions and 8 genes.

- 2 H+ + 2 superoxide -> Hydrogen peroxide + O2 in the cytosol. Superoxide Dismutase (EC 1.15.1.1), encoded by IC34_RS09015 or IC34_RS15995.
- Hydrogen peroxide + Reduced thioredoxin -> 2 H2O + Oxidized thioredoxin in the cytosol. hydrogen peroxide reductase (thioredoxin) (EC 1.11.1.7), encoded by IC34_RS00955 or WP_017766552.1 or WP_017765970.1 or IC34_RS10050 or IC34_RS19715.
- 2 Hydrogen peroxide -> 2 H2O + O2 in the cytosol. Hydrogen-Peroxide:Hydrogen-Peroxide Oxidoreductase Ec:1.11.1.6, encoded by IC34_RS13015 or IC34_RS13015.

Genes: IC34_RS09015, IC34_RS15995, IC34_RS00955, WP_017766552.1, WP_017765970.1, IC34_RS10050, IC34_RS19715, IC34_RS13015

Subsystem: ROS detoxification